Phenylpropanoid biosynthesis in Furfurilactobacillus rossiae DSM 15814
Subsystem of Lactobacillus rossiae DSM 15814 (Tjmoutinho/Lactobacillus), a genome-scale metabolic model of Furfurilactobacillus rossiae DSM 15814. It holds 4 reactions and 1 gene.
The model file names no subsystems; reactions are grouped by the subsystem or pathway that their identifiers have in BiGG, VMH, KEGG or MetaCyc, so a group may be only a fragment of its pathway.

- H2O + NAD + Sinapaldehyde ⇌ NADH + 2 H+ + Sinapate in the cytosol. sinapoyl aldehyde:NAD oxidoreductase (EC 1.2.1.68), encoded by 1114972_._5_._peg_._1271.
- H2O + NADP + Sinapaldehyde ⇌ NADPH + 2 H+ + Sinapate in the cytosol. sinapoyl aldehyde:NADP oxidoreductase (EC 1.2.1.68), encoded by 1114972_._5_._peg_._1271.
- H2O + NAD + Ferulaldehyde ⇌ NADH + 2 H+ + Ferulate in the cytosol. Coniferyl aldehyde:NAD oxidoreductase (EC 1.2.1.68), encoded by 1114972_._5_._peg_._1271.
- H2O + NADP + Ferulaldehyde ⇌ NADPH + 2 H+ + Ferulate in the cytosol. Coniferyl aldehyde:NADP oxidoreductase (EC 1.2.1.68), encoded by 1114972_._5_._peg_._1271.